One subsystem of Path2Models BMID000000142655, a genome-scale metabolic model of Bacillus amyloliquefaciens subsp. plantarum YAU B9601-Y2: 67 reactions and 53 genes.
The model assigns no subsystems; reactions are grouped by the KEGG pathway of their KEGG reaction, so a group may be only a fragment of its pathway. Arrows are two-way because the pipeline did not curate directions.

reaction | equation | compartment | EC | gene rule | PMID
ATP:UMP phosphotransferase | UDP + ADP <=> ATP + UMP(2-) | intracellular | 2.7.4.14, 2.7.4.22, 2.7.4.25, 2.7.4.4 | BANAU_1605 or BANAU_2256 | -
UMP:diphosphate phospho-alpha-D-ribosyltransferase | uracil + 5-phosphoribosyl diphosphate <=> diphosphate(3-) + UMP(2-) | intracellular | 2.4.2.9 | BANAU_1498 or BANAU_3594 | -
Orotidine-5'-phosphate:diphosphate phospho-alpha-D-ribosyl-transferase | orotate + 5-phosphoribosyl diphosphate <=> diphosphate(3-) + orotidine 5'-phosphate(3-) | intracellular | 2.4.2.10 | BANAU_1507 | -
orotidine-5'-phosphate carboxy-lyase (UMP-forming) | H(+) + orotidine 5'-phosphate(3-) <=> CO(2) + UMP(2-) | intracellular | 4.1.1.23 | BANAU_1506 | -
ATP:uridine 5'-phosphotransferase | H(+) + ADP + UMP(2-) <=> uridine + ATP | intracellular | 2.7.1.48 | BANAU_2651 | -
UTP:uridine 5'-phosphotransferase | 2 H(+) + UDP + UMP(2-) <=> UTP (3-) + uridine | intracellular | 2.7.1.48 | BANAU_2651 | -
GTP:uridine 5'-phosphotransferase | H(+) + uridine + GTP <=> H(+) + GDP(2-) + UMP(2-) | intracellular | 2.7.1.48 | BANAU_2651 | -
GTP:cytidine 5'-phosphotransferase | H(+) + cytidine + GTP <=> H(+) + GDP(2-) + CMP | intracellular | 2.7.1.-, 2.7.1.48 | BANAU_2651 | -
ITP:uridine 5'-phosphotransferase | 2 H(+) + UMP(2-) + IDP <=> uridine + ITP(3-) | intracellular | 2.7.1.48 | BANAU_2651 | -
ITP:cytidine 5'-phosphotransferase | 2 H(+) + CMP + IDP <=> cytidine + ITP(3-) | intracellular | 2.7.1.48 | BANAU_2651 | -
ATP:cytidine 5'-phosphotransferase | H(+) + CMP + ADP <=> ATP + cytidine | intracellular | 2.7.1.-, 2.7.1.48, 2.7.1.76 | BANAU_2651 | -
UTP:cytidine 5'-phosphotransferase | 2 H(+) + UDP + CMP <=> UTP (3-) + cytidine | intracellular | 2.7.1.48 | BANAU_2651 | -
dATP:cytidine 5'-phosphotransferase | H(+) + CMP + dADP <=> dATP + cytidine | intracellular | 2.7.1.48 | BANAU_2651 | -
dGTP:cytidine 5'-phosphotransferase | 2 H(+) + CMP + dGDP <=> cytidine + dGTP(3-) | intracellular | 2.7.1.48 | BANAU_2651 | -
dTTP:cytidine 5'-phosphotransferase | 2 H(+) + dTDP + CMP <=> cytidine + dTTP(3-) | intracellular | 2.7.1.48 | BANAU_2651 | -
dCTP:cytidine 5'-phosphotransferase | 2 H(+) + CMP + dCDP <=> cytidine + dCTP(3-) | intracellular | 2.7.1.48 | BANAU_2651 | -
dUTP:cytidine 5'-phosphotransferase | 2 H(+) + CMP + dUDP <=> cytidine + dUTP(3-) | intracellular | 2.7.1.48 | BANAU_2651 | -
Cytidine-5'-monophosphate phosphohydrolase | H2O + CMP <=> cytidine + phosphate | intracellular | 3.1.3.1, 3.1.3.2, 3.1.3.5 | BANAU_0850 | -
Cytidine aminohydrolase | H(+) + H2O + cytidine <=> NH4(+) + uridine | intracellular | 3.5.4.5 | BANAU_2510 | -
UTP:ammonia ligase (ADP-forming) | 2 H(+) + CTP(3-) + ADP + phosphate <=> UTP (3-) + NH4(+) + ATP | intracellular | 6.3.4.2 | BANAU_3620 | -
dCMP aminohydrolase | H(+) + H2O + dCMP(2-) <=> NH4(+) + dUMP | intracellular | 3.5.4.12, 3.5.4.14 | BANAU_2540 | -
dUTP nucleotidohydrolase | H2O + dUTP(3-) <=> H(+) + diphosphate(3-) + dUMP | intracellular | 3.6.1.19, 3.6.1.23 | BANAU_1830 or BANAU_1885 or BANAU_2757 | -
ATP:dUMP phosphotransferase | dUDP + ADP <=> dUMP + ATP | intracellular | 2.7.4.14, 2.7.4.22, 2.7.4.25, 2.7.4.4, 2.7.4.9, 2.7.4.- | BANAU_0028 | -
ATP:deoxyuridine 5'-phosphotransferase | H(+) + dUMP + ADP <=> ATP + 2'-deoxyuridine | intracellular | 2.7.1.21, 2.7.1.76 | BANAU_3611 | -
Deoxycytidine aminohydrolase | H(+) + H2O + 2'-deoxycytidine <=> NH4(+) + 2'-deoxyuridine | intracellular | 3.5.4.14, 3.5.4.5 | BANAU_2510 | -
deoxyuridine:orthophosphate 2-deoxy-D-ribosyltransferase | 2'-deoxyuridine + phosphate <=> uracil + 2-deoxy-alpha-D-ribose 1-phosphate(2-) | intracellular | 2.4.2.1, 2.4.2.2, 2.4.2.23, 2.4.2.4 | BANAU_2311 | -
5,10-Methylenetetrahydrofolate:dUMP C-methyltransferase | (6R)-5,10-methylenetetrahydrofolate + dUMP <=> dTMP + dihydrofolate(2-) | intracellular | 2.1.1.45 | BANAU_0488 or BANAU_1833 or BANAU_2103 | -
ATP:dTMP phosphotransferase | dTDP + ADP <=> dTMP + ATP | intracellular | 2.7.4.12, 2.7.4.9 | BANAU_0028 | -
Thymidylate 5'-phosphohydrolase | H2O + dTMP <=> thymidine + phosphate | intracellular | 3.1.3.35, 3.1.3.5 | BANAU_0850 | -
ATP:thymidine 5'-phosphotransferase | H(+) + dTMP + ADP <=> ATP + thymidine | intracellular | 2.7.1.21 | BANAU_3611 | -
UTP:RNA uridylyltransferase | diphosphate(3-) + A 3'-phosphopolynucleotide <=> UTP (3-) + A 3'-phosphopolynucleotide | intracellular | 2.7.7.48, 2.7.7.52, 2.7.7.6 | BANAU_0106 or BANAU_0107 or BANAU_0142 or BANAU_1521 or BANAU_3621 | -
polyribonucleotide:phosphate uridylyltransferase | UDP + A 3'-phosphopolynucleotide <=> A 3'-phosphopolynucleotide + phosphate | intracellular | 2.7.7.8 | BANAU_1623 | -
CTP:RNA cytidylyltransferase (DNA-directed) | A 3'-phosphopolynucleotide + CTP(3-) <=> diphosphate(3-) + A 3'-phosphopolynucleotide | intracellular | 2.7.7.48, 2.7.7.6 | BANAU_0106 or BANAU_0107 or BANAU_0142 or BANAU_1521 or BANAU_3621 | -
polyribonucleotide:phosphate cytidylyltransferase | CDP + A 3'-phosphopolynucleotide <=> A 3'-phosphopolynucleotide + phosphate | intracellular | 2.7.7.8 | BANAU_1623 | -
Deoxycytidine triphosphate:DNA deoxynucleotidyltransferase (DNA-directed) | diphosphate(3-) + DNA <=> dCTP(3-) + DNA | intracellular | 2.7.7.7 | BANAU_0002 or BANAU_0020 or BANAU_0031 or BANAU_1612 or BANAU_1802 or BANAU_2537 or BANAU_2828 or BANAU_2845 | -
dCTP:uridine 5'-phosphotransferase | 2 H(+) + dCDP + UMP(2-) <=> uridine + dCTP(3-) | intracellular | 2.7.1.48 | BANAU_2651 | -
ATP:dCDP phosphotransferase | H(+) + ATP + dCDP <=> dCTP(3-) + ADP | intracellular | 2.7.4.6 | BANAU_2240 | -
dATP:uridine 5'-phosphotransferase | H(+) + dADP + UMP(2-) <=> dATP + uridine | intracellular | 2.7.1.48 | BANAU_2651 | -
dGTP:uridine 5'-phosphotransferase | 2 H(+) + dGDP + UMP(2-) <=> uridine + dGTP(3-) | intracellular | 2.7.1.48 | BANAU_2651 | -
dTTP:uridine 5'-phosphotransferase | 2 H(+) + dTDP + UMP(2-) <=> uridine + dTTP(3-) | intracellular | 2.7.1.48 | BANAU_2651 | -
deoxythymidine triphosphate:DNA deoxynucleotidyltransferase (DNA-directed) | diphosphate(3-) + DNA <=> dTTP(3-) + DNA | intracellular | 2.7.7.7 | BANAU_0002 or BANAU_0020 or BANAU_0031 or BANAU_1612 or BANAU_1802 or BANAU_2537 or BANAU_2828 or BANAU_2845 | -
ATP:dTDP phosphotransferase | H(+) + dTDP + ATP <=> dTTP(3-) + ADP | intracellular | 2.7.4.6 | BANAU_2240 | -
dUTP:uridine 5'-phosphotransferase | 2 H(+) + dUDP + UMP(2-) <=> uridine + dUTP(3-) | intracellular | 2.7.1.48 | BANAU_2651 | -
ATP:dUDP phosphotransferase | H(+) + ATP + dUDP <=> dUTP(3-) + ADP | intracellular | 2.7.4.6 | BANAU_2240 | -
Uridine 5'-monophosphate phosphohydrolase | H2O + UMP(2-) <=> uridine + phosphate | intracellular | 3.1.3.1, 3.1.3.2, 3.1.3.25, 3.1.3.31, 3.1.3.5, 3.1.4.16 | BANAU_0850 | -
Uridine triphosphate pyrophosphohydrolase | H(+) + diphosphate(3-) + UMP(2-) <=> UTP (3-) + H2O | intracellular | 3.1.3.31, 3.1.4.1, 3.6.1.19, 3.6.1.23, 3.6.1.8, 3.6.1.9 | BANAU_2757 | -
ATP:UDP phosphotransferase | H(+) + UDP + ATP <=> UTP (3-) + ADP | intracellular | 2.7.4.6 | BANAU_2240 | -
UTP:L-glutamine amido-ligase (ADP-forming) | 2 H(+) + CTP(3-) + ADP + L-glutamate + phosphate <=> UTP (3-) + H2O + ATP + L-glutamine zwitterion | intracellular | 6.3.4.2 | BANAU_3620 | -
hydrogen-carbonate:L-glutamine amido-ligase (ADP-forming, carbamate-phosphorylating) | H2O + 2 ATP + L-glutamine zwitterion + bicarbonate <=> 2 H(+) + carbamoyl phosphate(2-) + 2 ADP + L-glutamate + phosphate | intracellular | 6.3.5.5 | BANAU_1029 or BANAU_1030 or BANAU_1502 or BANAU_1503 | -
carbamoyl-phosphate:L-aspartate carbamoyltransferase | H(+) + N-carbamoyl-L-aspartate(2-) + phosphate <=> carbamoyl phosphate(2-) + L-aspartate(1-) | intracellular | 2.1.3.2 | BANAU_1500 | -
Cytidine:orthophosphate alpha-D-ribosyltransferase | cytidine + phosphate <=> alpha-D-ribose 1-phosphate(2-) + cytosine | intracellular | 2.4.2.2 | BANAU_3828 | -
Cytidine ribohydrolase | H2O + cytidine <=> beta-D-ribose + cytosine | intracellular | 3.2.2.1, 3.2.2.3, 3.2.2.8 | BANAU_3828 | -
(S)-dihydroorotate:fumarate oxidoreductase | orotate + succinate(2-) <=> (S)-dihydroorotate + fumarate(2-) | intracellular | 1.3.98.1 | BANAU_1505 | -
(S)-dihydroorotate amidohydrolase | H2O + (S)-dihydroorotate <=> H(+) + N-carbamoyl-L-aspartate(2-) | intracellular | 3.5.2.3 | BANAU_1501 | -
(S)-dihydroorotate:quinone oxidoreductase | orotate + a quinol <=> a quinone + (S)-dihydroorotate | intracellular | 1.3.5.2 | BANAU_1505 | -
(S)-dihydroorotate:NAD+ oxidoreductase | H(+) + NADH(2-) + orotate <=> (S)-dihydroorotate + NAD(+) | intracellular | 1.3.1.14, 1.3.3.2, 1.3.99.11 | BANAU_1505 | -
ATP:CDP phosphotransferase | H(+) + CDP + ATP <=> CTP(3-) + ADP | intracellular | 2.7.4.3, 2.7.4.6 | BANAU_2240 | -
ATP:CMP phosphotransferase | CDP + ADP <=> ATP + CMP | intracellular | 2.7.4.14, 2.7.4.25, 2.7.4.3 | BANAU_2256 | -
2',3'-Cyclic UMP 3'-nucleotidohydrolase | H2O + 2',3'-cyclic UMP <=> H(+) + 3'-UMP | intracellular | 3.1.4.16 | BANAU_0720 | -
2',3'-Cyclic CMP 3'-nucleotidohydrolase | H2O + 2',3'-cyclic CMP <=> H(+) + 3'-CMP | intracellular | 3.1.4.16 | BANAU_0720 | -
2'-Deoxyuridine 5'-diphosphate:oxidized-thioredoxin 2'-oxidoreductase | thioredoxin + UDP <=> thioredoxin disulfide + H2O + dUDP | intracellular | 1.17.4.1 | BANAU_1697 or BANAU_1698 or BANAU_1826 or BANAU_1827 | -
NADPH:oxidized-thioredoxin oxidoreductase | H(+) + thioredoxin disulfide + NADPH <=> thioredoxin + NADP(+) | intracellular | 1.6.4.5, 1.8.1.9 | BANAU_0290 or BANAU_2262 or BANAU_3105 or BANAU_3382 | -
2'-Deoxycytidine diphosphate:oxidized-thioredoxin 2'-oxidoreductase | thioredoxin + CDP <=> thioredoxin disulfide + H2O + dCDP | intracellular | 1.17.4.1 | BANAU_1697 or BANAU_1698 or BANAU_1826 or BANAU_1827 | -
ATP:dCMP phosphotransferase | dCDP + ADP <=> dCMP(2-) + ATP | intracellular | 2.7.4.14, 2.7.4.25, 2.7.4.- | BANAU_2256 | -
ATP:deoxycitidine 5'-phosphotransferase | H(+) + dCMP(2-) + ADP <=> ATP + 2'-deoxycytidine | intracellular | 2.7.1.145, 2.7.1.21, 2.7.1.74, 2.7.1.76 | BANAU_0015 | -
2'-Deoxycytidine 5'-monophosphate phosphohydrolase | H2O + dCMP(2-) <=> 2'-deoxycytidine + phosphate | intracellular | 3.1.3.-, 3.1.3.5 | BANAU_0850 | -
dCDP nucleotidohydrolase | H2O + dCDP <=> H(+) + dCMP(2-) + phosphate | intracellular | 3.6.1.12, 3.6.1.15, 3.6.1.19, 3.6.1.6, 3.6.1.9 | BANAU_2256 | -

Subsystem: Pyrimidine metabolism